Terpenoid backbone biosynthesis in Mitsuokella jalaludinii DSM 13811
Subsystem of AGORA 1.03 Mitsuokella jalaludinii DSM 13811, a genome-scale metabolic model of Mitsuokella jalaludinii DSM 13811. It holds 14 reactions and 10 genes.

- Glyceraldehyde 3-phosphate + H+ + pyruvate -> CO2 + 1-deoxy-D-xylulose 5-phosphate in the cytosol. 1-deoxy-D-xylulose 5-phosphate synthase (EC 2.2.1.7), encoded by g.241944.CDS.952.
- 1-deoxy-D-xylulose 5-phosphate + H+ + NADPH <-> 2-C-methyl-D-erythritol 4-phosphate + NADP+ in the cytosol. 1-deoxy-D-xylulose reductoisomerase, reversible, encoded by g.241944.CDS.1068.
- 2-C-methyl-D-erythritol 4-phosphate + CTP + H+ -> 4-(cytidine 5-diphospho)-2-C-methyl-D-erythritol + Diphosphate in the cytosol. 2-C-methyl-D-erythritol 4-phosphate cytidylyltransferase (EC 2.7.7.60), encoded by g.241944.CDS.33 or g.241944.CDS.1543.
- 4-(cytidine 5-diphospho)-2-C-methyl-D-erythritol + ATP -> 2-phospho-4-(cytidine 5-diphospho)-2-C-methyl-D-erythritol + ADP + H+ in the cytosol. 4-(cytidine 5-diphospho)-2-C-methyl-D-erythritol kinase (EC 2.7.1.148), encoded by g.241944.CDS.930.
- 2-phospho-4-(cytidine 5-diphospho)-2-C-methyl-D-erythritol -> 2-C-methyl-D-erythritol 2,4-cyclodiphosphate + CMP in the cytosol. 2-C-methyl-D-erythritol 2,4-cyclodiphosphate synthase (EC 4.6.1.12), encoded by g.241944.CDS.280.
- 2-C-methyl-D-erythritol 2,4-cyclodiphosphate + NADH -> 1-hydroxy-2-methyl-2-(E)-butenyl 4-diphosphate + H2O + NAD+ in the cytosol. 2C-methyl-D-erythritol 2,4 cyclodiphosphate dehydratase, encoded by g.241944.CDS.1736.
- 1-hydroxy-2-methyl-2-(E)-butenyl 4-diphosphate + H+ + NADH -> Dimethylallyl diphosphate + H2O + NAD+ in the cytosol. 1-hydroxy-2-methyl-2-(E)-butenyl 4-diphosphate reductase (dmpp) (EC 1.17.1.2), encoded by g.241944.CDS.728.
- 1-hydroxy-2-methyl-2-(E)-butenyl 4-diphosphate + H+ + NADPH <-> Dimethylallyl diphosphate + H2O + NADP+ in the cytosol. 4-hydroxy-3-methylbut-2-enyl diphosphate reductase (NADP), reversible, encoded by g.241944.CDS.728.
- 1-hydroxy-2-methyl-2-(E)-butenyl 4-diphosphate + H+ + NADH -> H2O + Isopentenyl diphosphate + NAD+ in the cytosol. 1-hydroxy-2-methyl-2-(E)-butenyl 4-diphosphate reductase (ipdp) (EC 1.17.1.2), encoded by g.241944.CDS.728.
- 2-trans,6-trans,10-trans-geranylgeranyl diphosphate(3-) + Isopentenyl diphosphate -> all-trans-Pentaprenyl diphosphate + Diphosphate in the cytosol. geranylgeranyltranstransferase (EC 2.5.1.81), encoded by g.241944.CDS.1178 or g.241944.CDS.436.
- Isopentenyl diphosphate + all-trans-Pentaprenyl diphosphate -> all-trans-Hexaprenyl diphosphate + Diphosphate in the cytosol. trans-pentaprenyltranstransferase (EC 2.5.1.-), encoded by g.241944.CDS.1178 or g.241944.CDS.436.
- all-trans-Hexaprenyl diphosphate + Isopentenyl diphosphate -> all-trans-Heptaprenyl diphosphate + Diphosphate in the cytosol. trans-hexaprenyltranstransferase (EC 2.5.1.-), encoded by g.241944.CDS.1178 or (g.241944.CDS.436 and unknown gene).
- all-trans-Heptaprenyl diphosphate + Isopentenyl diphosphate -> all-trans-Octaprenyl diphosphate + Diphosphate in the cytosol. all-trans-Heptaprenyltransferase, encoded by g.241944.CDS.1178.
- 1-hydroxy-2-methyl-2-(E)-butenyl 4-diphosphate + H+ + NADPH -> H2O + Isopentenyl diphosphate + NADP+ in the cytosol. isopentenyl-diphosphateNAD(P)+ oxidoreductase, encoded by g.241944.CDS.728.